One subsystem of AGORA2 Escherichia coli EC1866, a genome-scale metabolic model of Escherichia coli EC1866, version 2.01: 4 reactions and 6 genes.

reaction | equation | compartment | EC | gene rule | PMID
Adenine Phosphoribosyltransferase | Adenine + 5-Phospho-alpha-D-ribose 1-diphosphate -> AMP + Diphosphate | cytosol | 2.4.2.7, 2.4.2.8 | ECEC1866_RS23810 or WP_001301904.1 | -
Guanine Phosphoribosyltransferase | Guanine + 5-Phospho-alpha-D-ribose 1-diphosphate -> GMP + Diphosphate | cytosol | 2.4.2.22, 2.4.2.7, 2.4.2.8 | ECEC1866_RS00770 or ECEC1866_RS24970 | -
Hypoxanthine Phosphoribosyltransferase (Hypoxanthine) | Hypoxanthine + 5-Phospho-alpha-D-ribose 1-diphosphate -> IMP + Diphosphate | cytosol | 2.4.2.8 | ECEC1866_RS00770 | -
uracil phosphoribosyltransferase | 5-Phospho-alpha-D-ribose 1-diphosphate + uracil -> Diphosphate + UMP | cytosol | 2.4.2.9 | unknown gene and (ECEC1866_RS10705 or WP_001295473.1) | -

Genes: ECEC1866_RS23810, WP_001301904.1, ECEC1866_RS00770, ECEC1866_RS24970, ECEC1866_RS10705, WP_001295473.1

Subsystem: Nucleotide salvage pathway